One subsystem of 626369.3 (emmamglass/ProbioticsAndWomensHealth), a genome-scale metabolic model of Granulicatella elegans ATCC 700633: 3 reactions and 3 genes.
The model file names no subsystems; reactions are grouped by the subsystem or pathway that their identifiers have in BiGG, VMH, KEGG or MetaCyc, so a group may be only a fragment of its pathway.
Gene identifiers with a prefix, such as ssk:SSUD12_1639, appear to be sequence matches in KEGG and can belong to other species.

reaction | equation | compartment | EC | gene rule | PMID
4-Methylcatechol:oxygen 2,3-oxidoreductase(decyclizing) | 4-Methylcatechol + O2 → 2-Hydroxy-5-methyl-cis,cis-muconic semialdehyde + H+ | cytosol | 1.13.11.2 | ssk:SSUD12_1639 or jpo:G7058_00990 | -
3-Methylcatechol:oxygen 2,3-oxidoreductase(decyclizing) | 3-Methylcatechol + O2 → 2-Hydroxy-6-oxo-hept-2,4-dienoate + H+ | cytosol | 1.13.11.2 | ssk:SSUD12_1639 or jpo:G7058_00990 | -
2-Hydroxy-5-Methyl-Cis,Cis-Muconate 2-Oxo-5-Methyl-Cis-Muconate Isomerase | 2-Hydroxy-5-methyl-cis,cis-muconate ⇌ 2-Oxo-5-methyl-cis-muconate | cytosol | 5.3.2.- | cml:BN424_2858 | -

Genes: ssk:SSUD12_1639, jpo:G7058_00990, cml:BN424_2858

Subsystem: Xylene degradation